# Cardiolipin Biosynthesis CL(i-14:0/15:0/15:0/i-21:0) (SMP0680767)

Organism: Rattus norvegicus
Category: Metabolite Pathway / Metabolic
Propagated by homology from SMP0232967

## Summary
Cardiolipin (CL) is an important component of the inner mitochondrial membrane where it constitutes about 20% of the total lipid composition. It is essential for the optimal function of numerous enzymes that are involved in mitochondrial energy metabolism (Wikipedia). Cardiolipin biosynthesis occurs mainly in the mitochondria, but there also exists an alternative synthesis route for CDP-diacylglycerol that takes place in the endoplasmic reticulum. This second route may supplement this pathway. All membrane-localized enzymes are coloured dark green in the image. First, dihydroxyacetone phosphate (or glycerone phosphate) from glycolysis is used by the cytosolic enzyme glycerol-3-phosphate dehydrogenase [NAD(+)] to synthesize sn-glycerol 3-phosphate. Second, the mitochondrial outer membrane enzyme glycerol-3-phosphate acyltransferase esterifies an acyl-group to the sn-1 position of sn-glycerol 3-phosphate to form 1-acyl-sn-glycerol 3-phosphate (lysophosphatidic acid or LPA). Third, the enzyme 1-acyl-sn-glycerol-3-phosphate acyltransferase converts LPA into phosphatidic acid (PA or 1,2-diacyl-sn-glycerol 3-phosphate) by esterifying an acyl-group to the sn-2 position of the glycerol backbone. PA is then transferred to the inner mitochondrial membrane to continue cardiolipin synthesis. Fourth, magnesium-dependent phosphatidate cytidylyltransferase catalyzes the conversion of PA into CDP-diacylglycerol. Fifth, CDP-diacylglycerol--glycerol-3-phosphate 3-phosphatidyltransferase synthesizes phosphatidylglycerophosphate (PGP). Sixth, phosphatidylglycerophosphatase and protein-tyrosine phosphatase dephosphorylates PGP to form phosphatidylglycerol (PG). Last, cardiolipin synthase catalyzes the synthesis of cardiolipin by transferring a phosphatidyl group from a second CDP-diacylglycerol to PG. It requires a divalent metal cation cofactor.

## References
PMID 15057822, PMID 22673903, PMID 15489334, PMID 15632090